blankName (saracardoso/Metabolic_Models): Tyrosine metabolism
Organism: Homo sapiens
53 reactions and 40 genes.

1. MAR04681, EC 4.1.1.28
   H+ + phenylalanine -> CO2 + phenethylamine  (cytosol)
   Genes: DDC

2. MAR04682, EC 1.4.3.4, 1.4.3.21
   H2O + O2 + phenethylamine -> H+ + H2O2 + NH3 + phenylacetaldehyde  (cytosol)
   Genes: AOC1 or MAOB or AOC3 or AOC2 or MAOA Closed in the default model.

3. MAR04683, EC 1.2.1.5, 1.2.1.39
   H2O + NAD+ + phenylacetaldehyde -> 2 H+ + NADH + phenylacetate  (cytosol)
   Genes: ALDH3B1 or ALDH3A1 or ALDH3B2 or ALDH1A3
   Evidence: PMID 15230339 Closed in the default model.

4. MAR04686, EC 1.2.1.5
   2 H+ + NADPH + phenylacetate -> H2O + NADP+ + phenylacetaldehyde  (cytosol)
   Genes: ALDH3B1 or ALDH3A1 or ALDH3B2 or ALDH1A3
   Evidence: PMID 17379813, 18621017 Closed in the default model.

5. Formation of Tyraminium
   H+ + NADPH + O2 + phenethylamine -> H2O + NADP+ + tyramine  (cytosol)
   Evidence: PMID 23683503

6. MAR08535, EC 2.8.2.1
   PAPS + tyramine -> H+ + PAP + tyramine-O-sulfate  (cytosol)
   Genes: SULT1A1 or SULT1A2 or SULT1A4 or SULT1A3 Closed in the default model.

7. Formation of Dopamine
   H+ + NADPH + O2 + tyramine -> dopamine + H2O + NADP+  (cytosol)
   Evidence: PMID 23683503 Closed in the default model.

8. MAR07689, EC 2.8.2.1
   dopamine + PAPS -> dopamine-3-O-sulfate + H+ + PAP  (cytosol)
   Genes: SULT1A1 or SULT1A2 or SULT1A4 or SULT1A3

9. Dopamine 4-O-Sulfotransferase, EC 2.8.2.1
   dopamine + PAPS -> H+ + PAP + Dopamine 4-O-Sulphate  (cytosol)
   Genes: SULT1A1 or SULT1A3
   Evidence: PMID 23683503

10. Dopamine 4-O-Glucuronidation, EC 2.4.1.17
   dopamine + UDP-glucuronate -> H+ + UDP + Dopamine-4-O-Glucuronide  (cytosol)
   Genes: (CHPF and CHSY1) or CSGALNACT1 or CSGALNACT2 or CHSY3
   Evidence: PMID 19116261

11. Dopamine 3-O-Glucuronidation, EC 2.4.1.17
   dopamine + UDP-glucuronate -> H+ + UDP + Dopamine-3-O-Glucuronide  (cytosol)
   Genes: (CHPF and CHSY1) or CSGALNACT1 or CSGALNACT2 or CHSY3
   Evidence: PMID 23683503

12. Tyrosinase: Dopamine Oxidation, EC 1.14.18.1
   2 dopamine + O2 -> 2 dopamine-O-quinone + 2 H2O  (cytosol)
   Genes: TYR
   Evidence: PMID 10563835

13. Dopamine-O-Quinone Cysteine Addition
   cysteine + dopamine-O-quinone -> 5-S-Cysteinyldopamine  (cytosol)
   Evidence: PMID 9952424 Closed in the default model.

14. MAR04702, EC 4.1.1.-
   homogentisate + NADPH + O2 -> CO2 + gentisate aldehyde + H2O + NADP+  (cytosol)

15. MAR04703, EC 1.2.1.29
   gentisate aldehyde + H2O + NAD+ -> 2,5-dihydroxybenzoate + 2 H+ + NADH  (cytosol)
   Genes: AOX1
   Evidence: PMID 11569919, 16143537 Closed in the default model.

16. MAR04704, EC 1.2.3.1
   gentisate aldehyde + H2O + O2 -> 2,5-dihydroxybenzoate + H+ + H2O2  (cytosol)
   Genes: AOX1
   Evidence: PMID 11569919, 16143537

17. MAR07701, EC 1.11.1.-, 1.6.3.1
   H+ + NADPH + O2 -> H2O2 + NADP+  (cytosol)
   Genes: DUOX1 or DUOX2 Closed in the default model.

18. MAR08094
   noradrenaline + PAPS -> H+ + norepinephrine sulfate + PAP  (cytosol)
   Genes: SULT1A3

19. MAR08529, EC 1.4.3.6, 1.4.3.21, 1.4.3.22
   H2O + methylamine + O2 -> formaldehyde + H+ + H2O2 + NH3  (cytosol)
   Genes: AOC1 or AOC3 or AOC2 Closed in the default model.

20. MAR03935, EC 4.4.1.22
   formaldehyde + GSH <-> hydroxymethylglutathione  (cytosol)
   Genes: HMGCL

21. MAR08530, EC 1.1.1.1
   formaldehyde + GSH + NAD+ -> formylglutathione + H+ + NADH  (cytosol)
   Genes: ADHFE1 or ADH6 or ADH1A or ADH7 or ADH1B or ADH5 or ADH4 or ADH1C Closed in the default model.

22. MAR08534, EC 2.8.2.1
   PAPS + triiodothyronine -> 3,5,3-triiodothyronine-4-sulfate + H+ + PAP  (cytosol)
   Genes: SULT1A1 or SULT1A2 or SULT1A4 or SULT1A3 Closed in the default model.

23. MAR08537, EC 1.14.16.2
   O2 + tetrahydrobiopterin + tyrosine -> 4alpha-hydroxytetrahydrobiopterin + L-dopa  (cytosol)
   Genes: TH Closed in the default model.

24. MAR08542, EC 1.14.18.1
   2 L-dopa + O2 -> 2 H2O + 2 L-dopaquinone  (cytosol)
   Genes: TYR

25. MAR08541, EC 1.14.18.1
   O2 + 2 tyrosine -> 2 L-dopa  (cytosol)
   Genes: TYR Closed in the default model.

26. Methylamine Oxidase, EC 1.4.3.6
   H2O + methylamine + O2 -> formaldehyde + H2O2 + NH4+  (cytosol)
   Genes: AOC1 or AOC3 or AOC2
   Evidence: PMID 11136547, 14715500, 9131641 Closed in the default model.

27. Acetylation of Tyrosine, EC 2.3.1.1
   acetyl-CoA + tyrosine -> CoA + H+ + N-Acetyl-Tyrosine  (mitochondria)
   Evidence: PMID 7705801, 2507878, 11005799 Closed in the default model.

28. Alternative Route for Formation of Succinylacetone, from Fumarylacetoacetate
   fumarylacetoacetate + H+ + NADH -> NAD+ + Succinyl-Acetoacetate  (cytosol)
   Evidence: PMID 270706, 8790725, 12052898, 16448836, 7246125, 8776026

29. Alternative Route for Formation of Succinylacetone, from Succinyl-Acetoacetate
   H+ + Succinyl-Acetoacetate -> CO2 + Succinylacetone  (cytosol)
   Evidence: PMID 270706, 8790725, 12052898, 16448836, 7246125, 8776026

30. Alternative Route for Formation of Succinylacetone, from Maleylacetoacetate
   4-maleylacetoacetate + H+ + NADH -> NAD+ + Succinyl-Acetoacetate  (cytosol)
   Evidence: PMID 270706, 8790725, 12052898, 16448836, 7246125, 8776026 Closed in the default model.

31. Formation of Vanilpyruvic Acid from Vanilalanine, EC 2.6.1.2
   3-O-methyldopa + AKG -> glutamate + Vanilpyruvic Acid  (cytosol)
   Genes: GPT2 or GPT Closed in the default model.

32. Formation of Vanil-Lactate
   H+ + NADH + Vanilpyruvic Acid -> NAD+ + Vanil-Lactate  (cytosol) Closed in the default model.

33. Acetylation of 3-Methoxy-Tyrosine
   acetyl-CoA + 3-O-methyldopa -> CoA + H+ + N-Acetylvanilalanine  (mitochondria) Closed in the default model.

34. 3, 4-Dihydroxyphenylethanol:NADP+ Reductase, EC 1.1.1.2
   3,4-dihydroxyphenylacetaldehyde + H+ + NADPH -> NADP+ + 3,4-Dihydroxyphenylethanol  (cytosol)
   Genes: AKR1A1
   Evidence: PMID 10797558

35. Gamma-Glutamyltransferase, EC 2.3.2.2
   H2O + 5-S-glutathionyl-L-dopa -> glutamate + 5-S-Cysteinylglycine Dopa  (extracellular)
   Genes: GGT5
   Evidence: PMID 9195564 Closed in the default model.

36. Cysteinylglycine Dipeptidase
   H2O + 5-S-Cysteinylglycine Dopa -> glycine + 5-S-cysteinyldopa  (extracellular)
   Evidence: PMID 9195564 Closed in the default model.

37. MAR04685, EC 1.2.1.5, 1.2.1.39
   H2O + NAD+ + phenylacetaldehyde -> 2 H+ + NADH + phenylacetate  (mitochondria)
   Genes: ALDH3B1 or ALDH3A1 or ALDH3B2 or ALDH1A3
   Evidence: PMID 15230339 Closed in the default model.

38. MAR04687, EC 1.2.1.5
   2 H+ + NADPH + phenylacetate -> H2O + NADP+ + phenylacetaldehyde  (mitochondria)
   Genes: ALDH3B1 or ALDH3A1 or ALDH3B2 or ALDH1A3
   Evidence: PMID 17379813, 18621017 Closed in the default model.

39. MAR06988, EC 1.11.1.8
   2 H+ + H2O2 + 2 iodide -> 2 H2O + iodine  (cytosol)
   Genes: TPO

40. MAR08543, EC 1.11.1.8
   3-iodo-L-tyrosine + iodine -> 3,5-diiodo-L-tyrosine + H+ + iodide  (cytosol)
   Genes: TPO

41. MAR08544, EC 1.11.1.8
   iodine + tyrosine -> 3-iodo-L-tyrosine + H+ + iodide  (cytosol)
   Genes: TPO

42. MAR08533, EC 1.14.18.1
   2 2-carboxy-2,3-dihydro-5,6-dihydroxyindole + O2 -> 2 H2O + 2 L-dopachrome  (cytosol)
   Genes: TYR Closed in the default model.

43. MAR09733
   H+ + L-dopachrome -> CO2 + 5,6-dihydroxyindole  (cytosol) Closed in the default model.

44. MAR09734, EC 1.14.18.1
   O2 + 2 5,6-dihydroxyindole -> 2 H2O + 2 indole-5,6-quinone  (cytosol)
   Genes: TYR Closed in the default model.

45. MAR08540
   5,6-dihydroxyindole-2-carboxylate + O2 + indole-5,6-quinone -> H2O + eumelanin  (cytosol)

46. RE3198C
   H+ + L-dopachrome + NADH <-> 2-carboxy-2,3-dihydro-5,6-dihydroxyindole + NAD+  (cytosol)
   Evidence: PMID 11744399

47. L-Dopachrome Decarboxylation
   H+ + L-dopachrome -> CO2 + dopaminochrome  (cytosol)
   Evidence: PMID 23683503 Closed in the default model.

48. 2, 3-Dihydro-1H-Indole-5, 6-Dione Tautomerization
   2,3-Dihydro-1H-Indole-5,6-Dione <-> dopaminochrome  (cytosol)

49. Tyrosinase: 5, 6-Dihydroxyindole Oxygen Oxidoreductase, EC 1.14.18.1
   2 dopaminochrome + O2 -> 2 H2O + 2 indole-5,6-quinone  (cytosol)
   Genes: TYR
   Evidence: PMID 24548101

50. Leukoaminochrome Autoxidation
   leukoaminochrome + O2 -> H2O2 + 2,3-Dihydro-1H-Indole-5,6-Dione  (cytosol)
   Evidence: PMID 22966478 Closed in the default model.

51. Dt-Diaphorase: NADP Quinone Oxireductase
   H+ + NADPH + 2,3-Dihydro-1H-Indole-5,6-Dione -> leukoaminochrome + NADP+  (cytosol)
   Genes: NQO1
   Evidence: PMID 22966478

52. Dt-Diaphorase: NAD Quinone Oxireductase
   H+ + NADH + 2,3-Dihydro-1H-Indole-5,6-Dione -> leukoaminochrome + NAD+  (cytosol)
   Genes: NQO1
   Evidence: PMID 22966478

53. 2, 3-Dihydro-1H-Indole-5, 6-Dione Glutathione Conjugation, EC 2.5.1.18
   GSH + 2,3-Dihydro-1H-Indole-5,6-Dione <-> 4-S-Glutathionyl-5,6-Dihydroxyindoline  (cytosol)
   Genes: GSTM2
   Evidence: PMID 24548101

Genes: HMGCL, DDC, AOC1, MAOB, AOC3, AOC2, MAOA, ALDH3B1, ALDH3A1, ALDH3B2, ALDH1A3, AOX1, TPO, SULT1A1, SULT1A2, SULT1A4, SULT1A3, DUOX1, DUOX2, ADHFE1, ADH6, ADH1A, ADH7, ADH1B, ADH5, ADH4, ADH1C, TYR, TH, GPT2, GPT, CHPF, CHSY1, CSGALNACT1, CSGALNACT2, CHSY3, AKR1A1, GGT5, NQO1, GSTM2